A KEGG organism pathway
Organism: Corynebacterium diphtheriae NCTC11397 (Prokaryotes > Bacteria > Actinomycetota > Corynebacterium)
Genes are placed on KEGG's reference pathway by orthology. The organism may not use every step.

Reactions:
* L-Glutamate => gamma-L-Glutamyl-L-cysteine. ATP + L-Glutamate + L-Cysteine <=> ADP + Orthophosphate + gamma-L-Glutamyl-L-cysteine (R00894, EC 6.3.2.2). Catalysed by glutamate---cysteine ligase / carboxylate-amine ligase: ybdK (ERS451417_02045).
* Glutathione => Glutathione disulfide. Hydrogen peroxide + 2 Glutathione <=> Glutathione disulfide + 2 H2O (R00274, EC 1.11.1.9). Catalysed by glutathione peroxidase: gpx (ERS451417_01947).
* Cys-Gly => Glycine + L-Cysteine. Cys-Gly + H2O <=> L-Cysteine + Glycine (R00899, EC 3.4.11.1, 3.4.11.2). Catalysed by leucyl aminopeptidase: pepB (ERS451417_01661); aminopeptidase N: pepN_2 (ERS451417_01816).
* R-S-Cysteinylglycine => S-Substituted L-cysteine + Glycine. R-S-Cysteinylglycine + H2O <=> S-Substituted L-cysteine + Glycine (R04951, EC 3.4.11.1, 3.4.11.2). Catalysed by leucyl aminopeptidase: pepB; aminopeptidase N: pepN_2.
* NADP+ => NADPH. Isocitrate + NADP+ <=> 2-Oxoglutarate + CO2 + NADPH + H+ (R00267, EC 1.1.1.42). Catalysed by isocitrate dehydrogenase: icd (ERS451417_00563).
* NADP+ => NADPH. 6-Phospho-D-gluconate + NADP+ <=> D-Ribulose 5-phosphate + CO2 + NADPH + H+ (R01528, EC 1.1.1.44). Catalysed by 6-phosphogluconate dehydrogenase: gnd (ERS451417_01212).
* NADP+ => NADPH. beta-D-Glucose 6-phosphate + NADP+ <=> D-Glucono-1,5-lactone 6-phosphate + NADPH + H+ (R02736, EC 1.1.1.363, 1.1.1.49). Catalysed by glucose-6-phosphate 1-dehydrogenase: zwf (ERS451417_01304).

The pathway described above: Glutathione metabolism - Corynebacterium diphtheriae NCTC11397
KEGG pathway cdip00480
Class: Metabolism > Metabolism of other amino acids
